# Cardiolipin Biosynthesis CL(10:0/15:1(11Z)/20:1(13Z)/27:0) (PW005008)

Organism: Saccharomyces cerevisiae S288C
Source: YMDB

## Proteins
Probable 1-acyl-sn-glycerol-3-phosphate acyltransferase (SLC1, YDL052C, P33333); Glycerol-3-phosphate O-acyltransferase 1 (GPT1, YBL011W, P32784); Glycerol-3-phosphate O-acyltransferase 2 (GPT2, YKR067W, P36148); Lysophospholipid acyltransferase (ALE1, YOR175C, Q08548); CDP-diacylglycerol--glycerol-3-phosphate 3-phosphatidyltransferase (PGS1, YCL004W, P25578); Phosphatidate cytidylyltransferase (CDS1, YBR029C, P38221); Cardiolipin synthase (CRD1, YDL142C, Q07560); Lipase 5 (TGL5, YOR081C, Q12043); Lipase 4 (TGL4, YKR089C, P36165); Phosphatidylglycerophosphatase GEP4, mitochondrial (GEP4, YHR100C, P38812); Taz1p (N1NWI7); Cld1p (N1P9W4); Mitochondrial distribution and morphology protein 35 (MDM35, YKL053C-A, O60200); Mitochondrial distribution and morphology protein 10 (MDM10, YAL010C, P18409); Maintenance of mitochondrial morphology protein 1 (MMM1, YLL006W, P41800); Mitochondrial distribution and morphology protein 34 (MDM34, YGL219C, P53083); Phosphatidate cytidylyltransferase, mitochondrial (TAM41, YGR046W, P53230); Protein UPS1, mitochondrial (UPS1, YLR193C, Q05776); Lysophosphatidic acid:oleoyl-CoA acyltransferase 1 (LOA1, YPR139C, Q06508); Mitochondrial distribution and morphology protein 12 (MDM12, YOL009C, Q92328)

## Metabolites
Coenzyme A; Glycerol 3-phosphate; Pyrophosphate; LPA(16:0/0:0); Cytidine triphosphate; Palmityl-CoA; Dihydroxyacetone phosphate; Cytidine monophosphate; NADPH; NADP; hexadec-2-enoyl-CoA; palmitoyl-CoA; hydron; water; phosphate; PA(16:0/16:1(9Z)); CL(10:0/15:1(11Z)/20:1(13Z)/27:0); 1-MLCL(0:0/16:0/16:0/16:0); 2-MLCL(16:0/16:0/16:0/0:0); CDP-DG(10:0/15:1(11Z)); CDP-DG(20:1(13Z)/27:0); PA(10:0/15:1(11Z)); PGP(16:0/16:0); PG(16:0/16:0); Glycerone phosphate

## Reactions of these enzymes among the pathway's metabolites
1. PA(10:0/15:1(11Z)) + Hydrogen Ion + Cytidine triphosphate => Pyrophosphate + CDP-DG(10:0/15:1(11Z)); enzyme: Phosphatidate cytidylyltransferase (CDS1), Phosphatidate cytidylyltransferase, mitochondrial (TAM41)
2. CDP-DG(10:0/15:1(11Z)) + Glycerol 3-phosphate => PGP(16:0/16:0) + Hydrogen Ion + Cytidine monophosphate; enzyme: CDP-diacylglycerol--glycerol-3-phosphate 3-phosphatidyltransferase (PGS1)
3. PGP(16:0/16:0) + water => phosphate + PG(16:0/16:0); enzyme: Phosphatidylglycerophosphatase GEP4, mitochondrial (GEP4)
4. PG(16:0/16:0) + CDP-DG(20:1(13Z)/27:0) => Cytidine monophosphate + Hydrogen Ion + CL(10:0/15:1(11Z)/20:1(13Z)/27:0); enzyme: Cardiolipin synthase (CRD1)
5. CL(10:0/15:1(11Z)/20:1(13Z)/27:0) => 1-MLCL(0:0/16:0/16:0/16:0); enzyme: Cld1p (N1P9W4)
6. 2-MLCL(16:0/16:0/16:0/0:0) => CL(10:0/15:1(11Z)/20:1(13Z)/27:0); enzyme: Taz1p (N1NWI7)